AGORA2 Bdellovibrio bacteriovorus SSB218315: Valine, leucine, and isoleucine metabolism
Organism: Bdellovibrio bacteriovorus SSB218315
28 reactions and 22 genes.

1. (S)-2-methylbutanoyl-CoA:enzyme N6-(dihydrolipoyl)lysine S-(2-methylbutanoyl)transferase, EC 2.3.1.168
   2-methylbutanoyl-CoA(4-) + dihydrolipoamide <=> S-(2-Methylbutanoyl)-dihydrolipoamide + CoA  (cytosol)
   Genes: B9G79_RS14600

2. 3-methylbutanoyl-CoA:enzyme N6-(dihydrolipoyl)lysine, EC 2.3.1.168
   dihydrolipoamide + Isovaleryl-CoA <=> S-(2-Methylbutanoyl)-dihydrolipoamide + CoA  (cytosol)
   Genes: B9G79_RS14600

3. LPAMMBT2, EC 1.2.4.4
   2-Methyl-1-hydroxybutyl-TPP + lipoamide <=> S-(2-Methylbutanoyl)-dihydrolipoamide + Thiamine diphosphate  (cytosol)
   Genes: B9G79_RS13735 and B9G79_RS13730

4. Branched-chain alpha-keto acid dehydrogenase, E1 component, beta subunit (EC 1.2.4.4)
   3-methyl-2-oxobutanoate + H+ + Thiamine diphosphate => 2-Methyl-1-hydroxypropyl-TPP + CO2  (cytosol)
   Genes: B9G79_RS13730 and B9G79_RS13735

5. LPAMMPT, EC 1.2.4.4
   2-Methyl-1-hydroxypropyl-TPP + lipoamide <=> S-(2-Methylpropanoyl)-dihydrolipoamide + Thiamine diphosphate  (cytosol)
   Genes: B9G79_RS13735 and B9G79_RS13730

6. 2-methylpropanoyl-coa[c]:enzyme N6-(dihydrolipoyl)lysine, EC 2.3.1.168
   dihydrolipoamide + isobutyryl-CoA(4-) <=> S-(2-Methylpropanoyl)-dihydrolipoamide + CoA  (cytosol)
   Genes: B9G79_RS14600

7. 3 methyl 2 oxopentanoate decarboxylase, EC 1.2.4.4
   3-methyl-2-oxopentanoate + H+ + Thiamine diphosphate => 2-Methyl-1-hydroxybutyl-TPP + CO2  (cytosol)
   Genes: B9G79_RS13730 and B9G79_RS13735

8. 4-methyl-2-oxopentanoate decarboxylase, EC 1.2.4.4
   4-methyl-2-oxopentanoate + H+ + Thiamine diphosphate => 3-Methyl-1-hydroxybutyl-TPP + CO2  (cytosol)
   Genes: B9G79_RS13735 and B9G79_RS13730

9. LPAMMBT, EC 1.2.4.4
   3-Methyl-1-hydroxybutyl-TPP + lipoamide <=> S-(3-Methylbutanoyl)-dihydrolipoamide + Thiamine diphosphate  (cytosol)
   Genes: B9G79_RS13735 and B9G79_RS13730

10. pyruvatethiamin diphosphate acetaldehydetransferase, EC 2.2.1.6
   H+ + Pyruvate + Thiamine diphosphate => CO2 + Hydroxy ethyl Thiamin diphosphate  (cytosol)
   Genes: B9G79_RS16325

11. Lipoamide synthase, EC 1.2.4.1
   S-Acetyldihydrolipoamide + Thiamine diphosphate => Hydroxy ethyl Thiamin diphosphate + lipoamide  (cytosol)
   Genes: B9G79_RS16325

12. (S)-2-methylbutanoyl-CoA:oxygen 2,3-oxidoreductase, EC 1.3.8.1
   2 2-methylbutanoyl-CoA(4-) + O2 => 2 2-methylcrotonoyl-CoA(4-) + 2 H2O  (cytosol)
   Genes: B9G79_RS09220 or B9G79_RS08260

13. 3-Methylbutanoyl-CoA:(acceptor) 2,3-oxidoreductase, EC 1.3.8.4
   FAD + Isovaleryl-CoA <=> 3-methylbut-2-enoyl-CoA(4-) + FADH2  (cytosol)
   Genes: B9G79_RS12750

14. Methylcrotonyl-CoA carboxylase, EC 6.4.1.4
   3-methylbut-2-enoyl-CoA(4-) + ATP + Bicarbonate <=> trans-3-methylglutaconyl-CoA(5-) + ADP + H+ + phosphate  (cytosol)
   Genes: B9G79_RS01630 or (B9G79_RS01620 and unknown gene)

15. (S)-3-Hydroxy-3-methylglutaryl-CoA hydro-lyase, EC 4.2.1.18
   Hydroxymethylglutaryl-CoA <=> trans-3-methylglutaconyl-CoA(5-) + H2O  (cytosol)
   Genes: B9G79_RS01625

16. acyl-CoA dehydrogenase (Isobutiryl-CoA), EC 1.3.8.1
   2 isobutyryl-CoA(4-) + O2 => 2 2-Methylprop-2-enoyl-CoA + 2 H2O  (cytosol)
   Genes: B9G79_RS09220 or B9G79_RS08260

17. 3 hydroxyisobutyrate dehydrogenase, EC 1.1.1.31
   3-hydroxy-2-methylpropanoate + NAD+ => 2-methyl-3-oxopropanoate + H+ + NADH  (cytosol)
   Genes: B9G79_RS09875

18. methylmalonate-semialdehyde dehydrogenase, EC 1.2.1.27
   2-methyl-3-oxopropanoate + CoA + NAD+ => CO2 + NADH + Propanoyl-CoA  (cytosol)
   Genes: B9G79_RS11165

19. Isoleucine Transaminase, EC 2.6.1.42
   2-Oxoglutarate + L-isoleucine <=> 3-methyl-2-oxopentanoate + L-glutamate  (cytosol)
   Genes: B9G79_RS10305 or B9G79_RS13015

20. Leucine Transaminase, EC 2.6.1.42, 2.6.1.6, 2.6.1.67
   2-Oxoglutarate + L-leucine <=> 4-methyl-2-oxopentanoate + L-glutamate  (cytosol)
   Genes: B9G79_RS13015 or B9G79_RS10305

21. Valine Transaminase, EC 2.6.1.42, 2.6.1.6
   2-Oxoglutarate + L-valine <=> 3-methyl-2-oxobutanoate + L-glutamate  (cytosol)
   Genes: B9G79_RS13015 or B9G79_RS10305

22. Valine dehydrogenase (NAD+), EC 1.4.1.23
   H2O + NAD+ + L-valine <=> 3-methyl-2-oxobutanoate + H+ + NADH + Ammonium  (cytosol)
   Genes: B9G79_RS08965

23. L-leucine:NAD+ oxidoreductase(deaminating) irreversible
   H2O + L-leucine + NAD+ => 4-methyl-2-oxopentanoate + H+ + NADH + Ammonium  (cytosol)
   Genes: B9G79_RS08965

24. ile-L[c]:nad[c]+ oxidoreductase(deaminating) irreversible
   H2O + L-isoleucine + NAD+ => 3-methyl-2-oxopentanoate + H+ + NADH + Ammonium  (cytosol)
   Genes: B9G79_RS08965

25. 2-Methylacetyl-CoA thiolase, EC 2.3.1.16
   2-methylacetoacetyl-CoA(4-) + CoA => Acetyl-CoA + Propanoyl-CoA  (cytosol)
   Genes: B9G79_RS08670 or B9G79_RS08785 or B9G79_RS16285 or B9G79_RS09880

26. Methylmalonyl Coenzyme A Decarboxylase, EC 4.1.1.9
   H+ + (S)-methylmalonyl-CoA(5-) => CO2 + Propanoyl-CoA  (cytosol)
   Genes: B9G79_RS09810

27. methylmalonate-semialdehyde dehydrogenase (malonic semialdehyde), EC 1.2.1.27
   CoA + 3-oxopropanoate + NAD+ => Acetyl-CoA + CO2 + NADH  (cytosol)
   Genes: B9G79_RS11165

28. 3-oxoacid CoA-transferase (Succinyl-CoA: acetoacetate), EC 2.8.3.5
   Acetoacetate + Succinyl-CoA => Acetoacetyl-CoA + Succinate  (cytosol)
   Genes: B9G79_RS08660 or B9G79_RS08665

Genes: B9G79_RS14600, B9G79_RS13730, B9G79_RS13735, B9G79_RS16325, B9G79_RS09220, B9G79_RS08260, B9G79_RS12750, B9G79_RS09875, B9G79_RS10305, B9G79_RS13015, B9G79_RS08965, B9G79_RS08670, B9G79_RS08785, B9G79_RS16285, B9G79_RS09880, B9G79_RS01630, B9G79_RS01620, B9G79_RS01625, B9G79_RS09810, B9G79_RS11165, B9G79_RS08660, B9G79_RS08665